72361.9 (emmamglass/ProbioticsAndWomensHealth): Streptomycin biosynthesis
Organism: Bacillus vallismortis
7 reactions and 17 genes.
The model file names no subsystems; reactions are grouped by the subsystem or pathway that their identifiers have in BiGG, VMH, KEGG or MetaCyc, so a group may be only a fragment of its pathway.
The model names genes by KEGG entries, such as bsr:I33_1649. These are probably homologs, not this organism's own genes.

1. Myo-Inositol-1(Or 4)-Monophosphatase, EC 3.1.3.25
   Inositol 3-phosphate + H2O -> Phosphate + L-Inositol  (cytosol)
   Genes: bsr:I33_1649 or bst:GYO_0347 or eat:EAT1b_2794

2. myo-Inositol:NAD+ 2-oxidoreductase, EC 1.1.1.18
   L-Inositol + NAD <-> 2-Inosose + NADH + H+  (cytosol)
   Genes: bst:GYO_3018 or bsus:Q433_21915 or bht:DIC78_11070 or gka:GK1899 or pws:A7983_12565

3. Hexokinase, EC 2.7.1.1, 2.7.1.2
   ATP + D-Glucose <-> ADP + H+ + D-glucose-6-phosphate  (cytosol)
   Genes: upv:EJN92_03410 or bsu:BSU24850 or kst:KSMBR1_0164

4. Dttp:Alpha-D-Glucose-1-Phosphate Thymidylyltransferase, EC 2.7.7.24
   Glucose-1-phosphate + TTP <-> PPi + dTDPglucose  (cytosol)
   Genes: bpu:BPUM_3227 or bst:GYO_4171

5. Dtdp-Glucose 4,6-Dehydratase, EC 4.2.1.46
   dTDPglucose -> dTDP-4-oxo-6-deoxy-D-glucose + H2O  (cytosol)
   Genes: bss:BSUW23_18685 or twi:Thewi_0786

6. dTDP-4-dehydro-6-deoxy-D-glucose 3,5-epimerase, EC 5.1.3.13
   dTDP-4-oxo-6-deoxy-D-glucose <-> dTDP-4-oxo-L-rhamnose  (cytosol)
   Genes: bsy:I653_18550

7. Dtdp-4-Dehydrorhamnose Reductase, EC 1.1.1.133
   dTDP-4-oxo-L-rhamnose + NADPH + H+ <-> dTDP-rhamnose + NADP  (cytosol)
   Genes: bss:BSUW23_18680

Genes: bst:GYO_3018, bsus:Q433_21915, bht:DIC78_11070, gka:GK1899, pws:A7983_12565, bss:BSUW23_18685, twi:Thewi_0786, bsr:I33_1649, bst:GYO_0347, eat:EAT1b_2794, upv:EJN92_03410, bsu:BSU24850, kst:KSMBR1_0164, bss:BSUW23_18680, bpu:BPUM_3227, bst:GYO_4171, bsy:I653_18550